Pathway: Bacterial chemotaxis - Yersinia hibernica LC20
KEGG pathway yel02030
Organism: Yersinia hibernica LC20 (Prokaryotes > Bacteria > Enterobacteria > Yersinia)
Derived from the reference map by orthology, which does not show that the pathway is active here.
Only part of this genome's gene assignments is listed here.
Class: Cellular Processes > Cell motility

Chemotaxis is the process by which cells sense chemical gradients in their environment and then move towards more favorable conditions. In chemotaxis, events at the receptors control autophosphorylation of the CheA histidine kinase, and the phosphohistidine is the substrate for the response regulator CheY, which catalyzes the transfer of the phosphoryl group to a conserved aspartate. The resulting CheY-P can interact with the switch mechanism in the motor. This interaction causes a change in behavior, such as in direction or speed of rotation of flagella.

## Interactions and regulation (reference wiring, genes placed by orthology)
LC20_02136 [cheA] activates LC20_07415 [cheB] by phosphorylation.
LC20_07415 [cheB] activates and inhibits LC20_02140 [tap] by demethylation.
LC20_02140 [tap] activates LC20_02136 [cheA].
LC20_02141 [cheR] activates and inhibits LC20_02140 [tap] by methylation.
LC20_02172 [fliN] acts indirectly on the complex of motA + LC20_02135 [motB].
Maltose activates LC20_00440 [malE].
D-Ribose activates LC20_05261 [rbsB].
D-Galactose activates LC20_01924 [mglB].
Dipeptide activates LC20_00125 [dppA].
LC20_00125 [dppA] activates LC20_02140 [tap].

## Genes
LC20_02141: protein-glutamate O-methyltransferase CheR [K00575; EC 2.1.1.80]
LC20_02172: flagellar motor switch protein FliN [K02417]
motA (LC20_02134): flagellar motor stator protein MotA [K02556]
LC20_02135: motility protein MotB [K02557]
LC20_02136: chemotaxis protein CheA [K03407; EC 2.7.13.3]
LC20_07415: chemotaxis response regulator protein-glutamate methylesterase [K03412; EC 3.1.1.61, 3.5.1.44]
LC20_02140: methyl-accepting chemotaxis protein [K05877]
LC20_00440: maltose/maltodextrin ABC transporter substrate-binding protein MalE [K10108]
LC20_05261: ribose ABC transporter substrate-binding protein RbsB [K10439]
LC20_01924: galactose/glucose ABC transporter substrate-binding protein MglB [K10540]
LC20_00125: ABC transporter substrate-binding protein [K12368]
